D-Amino acid metabolism - Sphingomonas sp. LK11
KEGG pathway splk00470
Organism: Sphingomonas sp. LK11 (Prokaryotes > Bacteria > Alphaproteobacteria > Sphingomonas)
Genes are placed on KEGG's reference pathway by orthology. The organism may not use every step.
Class: Metabolism > Metabolism of other amino acids

## Hydroxyproline degradation, trans-4-hydroxy-L-proline => 2-oxoglutarate (module M00948, partly present)
(1) Hydroxyproline <=> cis-4-Hydroxy-D-proline (R03296, EC 5.1.1.8). Catalysed by 4-hydroxyproline epimerase: AV944_04730.
(2) cis-4-Hydroxy-D-proline => 1-Pyrroline-4-hydroxy-2-carboxylate. Reaction R11428. No gene is listed for this step.
(3) 1-Pyrroline-4-hydroxy-2-carboxylate => 2,5-Dioxopentanoate. 1-Pyrroline-4-hydroxy-2-carboxylate + H2O <=> 2,5-Dioxopentanoate + Ammonia (R02280, EC 3.5.4.22). Catalysed by 1-pyrroline-4-hydroxy-2-carboxylate deaminase: AV944_11730.
(4) 2,5-Dioxopentanoate => 2-Oxoglutarate. 2,5-Dioxopentanoate + NADP+ + H2O <=> 2-Oxoglutarate + NADPH + H+ (R00264, EC 1.2.1.26). Catalysed by 2,5-dioxopentanoate dehydrogenase: AV944_00240.

## Further reactions
* D-Arginine => 5-Guanidino-2-oxopentanoate. D-Arginine + Acceptor + H2O <=> 5-Guanidino-2-oxopentanoate + Ammonia + Reduced acceptor (R11018, EC 1.4.99.6). Catalysed by D-arginine dehydrogenase: AV944_15060.
* L-Alanine <=> D-Alanine (R00401, EC 5.1.1.1). Catalysed by alanine racemase: AV944_16595.
* D-Alanine => D-Alanyl-D-alanine. ATP + 2 D-Alanine <=> ADP + Orthophosphate + D-Alanyl-D-alanine (R01150, EC 6.3.2.4). Catalysed by D-alanine-D-alanine ligase: AV944_14420.
* D-Glutamine => D-Glutamate. D-Glutamine + H2O <=> D-Glutamate + Ammonia (R01579, EC 3.5.1.2). Catalysed by glutaminase: AV944_00925; phosphoribosylformylglycinamidine synthase subunit PurQ / glutaminase: AV944_05440.
* D-Glutamate => UDP-N-acetylmuramoyl-L-alanyl-D-glutamate. ATP + UDP-N-acetylmuramoyl-L-alanine + D-Glutamate <=> ADP + Orthophosphate + UDP-N-acetylmuramoyl-L-alanyl-D-glutamate (R02783, EC 6.3.2.9). Catalysed by UDP-N-acetylmuramoylalanine--D-glutamate ligase: AV944_14445.
* L-Glutamate <=> D-Glutamate (R00260, EC 5.1.1.3). Catalysed by glutamate racemase: AV944_05315.
* LL-2,6-Diaminoheptanedioate <=> meso-2,6-Diaminoheptanedioate (R02735, EC 5.1.1.7). Catalysed by diaminopimelate epimerase: AV944_01025.
* meso-2,6-Diaminoheptanedioate => L-Lysine. meso-2,6-Diaminoheptanedioate <=> L-Lysine + CO2 (R00451, EC 4.1.1.20). Catalysed by diaminopimelate decarboxylase: AV944_13840, AV944_03445, AV944_12680.
